# Metabolic pathways - Burkholderia vietnamiensis LMG 10929 (part 2 of 9)
KEGG pathway bve01100
Organism: Burkholderia vietnamiensis LMG 10929 (Prokaryotes > Bacteria > Betaproteobacteria > Burkholderia)
Genes are placed on KEGG's reference pathway by orthology. The organism may not use every step.

Heme biosynthesis, plants and bacteria, glutamate => heme (module M00121, complete in this genome):
(5) Porphobilinogen <=> Hydroxymethylbilane. 4 Porphobilinogen + H2O <=> Hydroxymethylbilane + 4 Ammonia (R00084, EC 2.5.1.61). Catalysed by hydroxymethylbilane synthase: hemC (AK36_1483).
(6) Hydroxymethylbilane <=> Uroporphyrinogen III. Hydroxymethylbilane <=> Uroporphyrinogen III + H2O (R03165, EC 4.2.1.75). Catalysed by uroporphyrinogen III methyltransferase / synthase: AK36_1484.
(7) Uroporphyrinogen III <=> Coproporphyrinogen III. Uroporphyrinogen III <=> Coproporphyrinogen III + 4 CO2 (R03197, EC 4.1.1.37). Catalysed by uroporphyrinogen decarboxylase: hemE (AK36_648).
(8) Coproporphyrinogen III <=> Protoporphyrinogen IX. Coproporphyrinogen III + Oxygen <=> Protoporphyrinogen IX + 2 CO2 + 2 H2O (R03220, EC 1.3.3.3). Catalysed by coproporphyrinogen III oxidase: AK36_1585. Alternatively: Coproporphyrinogen III + 2 S-Adenosyl-L-methionine <=> Protoporphyrinogen IX + 2 CO2 + 2 L-Methionine + 2 5'-Deoxyadenosine (R06895, EC 1.3.98.3). Catalysed by oxygen-independent coproporphyrinogen III oxidase: hemN (AK36_3015).
(9) Protoporphyrinogen IX <=> Protoporphyrin. Protoporphyrinogen IX + 3 Acceptor <=> Protoporphyrin + 3 Reduced acceptor (R12605, EC 1.3.99.-). Catalysed by protoporphyrinogen IX oxidase: AK36_180.
(10) Protoporphyrin <=> Heme. Protoporphyrin + Fe2+ <=> Heme + 2 H+ (R00310, EC 4.98.1.1). Catalysed by protoporphyrin/coproporphyrin ferrochelatase: hemH (AK36_97).

Histidine biosynthesis, PRPP => histidine (module M00026, complete in this genome):
(1) 5-Phospho-alpha-D-ribose 1-diphosphate <=> 1-(5-Phospho-D-ribosyl)-ATP. 1-(5-Phospho-D-ribosyl)-ATP + Diphosphate <=> ATP + 5-Phospho-alpha-D-ribose 1-diphosphate (R01071, EC 2.4.2.17). Catalysed by ATP phosphoribosyltransferase: hisG (AK36_414); ATP phosphoribosyltransferase regulatory subunit: hisZ (AK36_2115).
(2) 1-(5-Phospho-D-ribosyl)-ATP <=> Phosphoribosyl-AMP. 1-(5-Phospho-D-ribosyl)-ATP + H2O <=> Phosphoribosyl-AMP + Diphosphate (R04035, EC 3.6.1.31). Catalysed by phosphoribosyl-ATP pyrophosphohydrolase: hisE (AK36_405).
(3) Phosphoribosyl-AMP <=> 5-(5-Phospho-D-ribosylaminoformimino)-1-(5-phosphoribosyl)-imidazole-4-carboxamide. Phosphoribosyl-AMP + H2O <=> 5-(5-Phospho-D-ribosylaminoformimino)-1-(5-phosphoribosyl)-imidazole-4-carboxamide (R04037, EC 3.5.4.19). Catalysed by phosphoribosyl-AMP cyclohydrolase: AK36_406.
(4) 5-(5-Phospho-D-ribosylaminoformimino)-1-(5-phosphoribosyl)-imidazole-4-carboxamide <=> N-(5'-Phospho-D-1'-ribulosylformimino)-5-amino-1-(5''-phospho-D-ribosyl)-4-imidazolecarboxamide (R04640, EC 5.3.1.16). Catalysed by phosphoribosylformimino-5-aminoimidazole carboxamide ribotide isomerase: hisA (AK36_408).
(5) N-(5'-Phospho-D-1'-ribulosylformimino)-5-amino-1-(5''-phospho-D-ribosyl)-4-imidazolecarboxamide <=> D-erythro-1-(Imidazol-4-yl)glycerol 3-phosphate. N-(5'-Phospho-D-1'-ribulosylformimino)-5-amino-1-(5''-phospho-D-ribosyl)-4-imidazolecarboxamide + L-Glutamine <=> D-erythro-1-(Imidazol-4-yl)glycerol 3-phosphate + 1-(5'-Phosphoribosyl)-5-amino-4-imidazolecarboxamide + L-Glutamate (R04558, EC 4.3.2.10). Catalysed by imidazole glycerol-phosphate synthase subunit HisF: hisF (AK36_407); imidazole glycerol-phosphate synthase subunit HisH: hisH (AK36_409).
(6) D-erythro-1-(Imidazol-4-yl)glycerol 3-phosphate <=> 3-(Imidazol-4-yl)-2-oxopropyl phosphate. D-erythro-1-(Imidazol-4-yl)glycerol 3-phosphate <=> 3-(Imidazol-4-yl)-2-oxopropyl phosphate + H2O (R03457, EC 4.2.1.19). Catalysed by imidazoleglycerol-phosphate dehydratase: AK36_411.
(7) 3-(Imidazol-4-yl)-2-oxopropyl phosphate <=> L-Histidinol phosphate. L-Histidinol phosphate + 2-Oxoglutarate <=> 3-(Imidazol-4-yl)-2-oxopropyl phosphate + L-Glutamate (R03243, EC 2.6.1.9). Catalysed by histidinol-phosphate aminotransferase: hisC (AK36_1093), hisC (AK36_3989), hisC (AK36_412).
(8) L-Histidinol phosphate <=> L-Histidinol. L-Histidinol phosphate + H2O <=> L-Histidinol + Orthophosphate (R03013, EC 3.1.3.15). Catalysed by histidinol-phosphatase: AK36_85.
(9) L-Histidinol <=> L-Histidinal. L-Histidinol + NAD+ <=> L-Histidinal + NADH + H+ (R03012, EC 1.1.1.23). Catalysed by histidinol dehydrogenase: hisD (AK36_413).
(10) L-Histidinal <=> L-Histidine. L-Histidinal + H2O + NAD+ <=> L-Histidine + NADH + H+ (R01163, EC 1.1.1.23). Catalysed by histidinol dehydrogenase: hisD.

Glycolysis (Embden-Meyerhof pathway), glucose => pyruvate (module M00001, complete in this genome):
(1) alpha-D-Glucose <=> alpha-D-Glucose 6-phosphate. ATP + alpha-D-Glucose <=> ADP + alpha-D-Glucose 6-phosphate (R01786, EC 2.7.1.2). Catalysed by glucokinase: glk (AK36_2977).
(2) alpha-D-Glucose 6-phosphate <=> D-Fructose 6-phosphate. Reaction R13199 (AK36_1968), as in step 9 of module M00004.
(3) D-Fructose 6-phosphate <=> D-Fructose 1,6-bisphosphate. ATP + D-Fructose 6-phosphate <=> ADP + D-Fructose 1,6-bisphosphate (R00756, EC 2.7.1.11). Catalysed by 6-phosphofructokinase 2: AK36_5736.
(4) D-Fructose 1,6-bisphosphate <=> Glycerone phosphate + D-Glyceraldehyde 3-phosphate (R01068, EC 4.1.2.13). Catalysed by fructose-bisphosphate aldolase, class II: fba (AK36_1282).
(5) Glycerone phosphate <=> D-Glyceraldehyde 3-phosphate. D-Glyceraldehyde 3-phosphate <=> Glycerone phosphate (R01015, EC 5.3.1.1). Catalysed by triosephosphate isomerase (TIM): tpiA (AK36_1630).
(6) D-Glyceraldehyde 3-phosphate <=> 3-Phospho-D-glyceroyl phosphate. D-Glyceraldehyde 3-phosphate + Orthophosphate + NAD+ <=> 3-Phospho-D-glyceroyl phosphate + NADH + H+ (R01061, EC 1.2.1.12). Catalysed by glyceraldehyde 3-phosphate dehydrogenase (phosphorylating): gap (AK36_194).
(7) 3-Phospho-D-glyceroyl phosphate <=> 3-Phospho-D-glycerate. ATP + 3-Phospho-D-glycerate <=> ADP + 3-Phospho-D-glyceroyl phosphate (R01512, EC 2.7.2.3). Catalysed by phosphoglycerate kinase: AK36_1280.
(8) 3-Phospho-D-glycerate <=> 2-Phospho-D-glycerate. 2-Phospho-D-glycerate <=> 3-Phospho-D-glycerate (R01518, EC 5.4.2.11). Catalysed by 2,3-bisphosphoglycerate-dependent phosphoglycerate mutase: gpmA (AK36_1044); 2,3-bisphosphoglycerate-dependent phosphoglycerate mutase: AK36_155.
(9) 2-Phospho-D-glycerate <=> Phosphoenolpyruvate. 2-Phospho-D-glycerate <=> Phosphoenolpyruvate + H2O (R00658, EC 4.2.1.11). Catalysed by enolase 1/2/3: eno (AK36_1781).
(10) Phosphoenolpyruvate <=> Pyruvate. ATP + Pyruvate <=> ADP + Phosphoenolpyruvate (R00200, EC 2.7.1.40). Catalysed by pyruvate kinase: pyk (AK36_1281).

Lysine biosynthesis, succinyl-DAP pathway, aspartate => lysine (module M00016, complete in this genome):
(1) L-Aspartate <=> 4-Phospho-L-aspartate. ATP + L-Aspartate <=> ADP + 4-Phospho-L-aspartate (R00480, EC 2.7.2.4). Catalysed by aspartate kinase: AK36_1813.
(2) 4-Phospho-L-aspartate <=> L-Aspartate 4-semialdehyde. L-Aspartate 4-semialdehyde + Orthophosphate + NADP+ <=> 4-Phospho-L-aspartate + NADPH + H+ (R02291, EC 1.2.1.11). Catalysed by aspartate-semialdehyde dehydrogenase: asd (AK36_4379).
(3) L-Aspartate 4-semialdehyde <=> (2S,4S)-4-Hydroxy-2,3,4,5-tetrahydrodipicolinate. L-Aspartate 4-semialdehyde + Pyruvate <=> (2S,4S)-4-Hydroxy-2,3,4,5-tetrahydrodipicolinate + H2O (R10147, EC 4.3.3.7). Catalysed by 4-hydroxy-tetrahydrodipicolinate synthase: dapA (AK36_1793), AK36_2518, dapA (AK36_963).
(4) (2S,4S)-4-Hydroxy-2,3,4,5-tetrahydrodipicolinate <=> 2,3,4,5-Tetrahydrodipicolinate. 2,3,4,5-Tetrahydrodipicolinate + NAD+ + H2O <=> (2S,4S)-4-Hydroxy-2,3,4,5-tetrahydrodipicolinate + NADH + H+ (R04198, EC 1.17.1.8). Catalysed by 4-hydroxy-tetrahydrodipicolinate reductase: dapB (AK36_187). Alternatively: 2,3,4,5-Tetrahydrodipicolinate + NADP+ + H2O <=> (2S,4S)-4-Hydroxy-2,3,4,5-tetrahydrodipicolinate + NADPH + H+ (R04199, EC 1.17.1.8). Catalysed by 4-hydroxy-tetrahydrodipicolinate reductase: dapB.
(5) 2,3,4,5-Tetrahydrodipicolinate <=> N-Succinyl-2-L-amino-6-oxoheptanedioate. Succinyl-CoA + 2,3,4,5-Tetrahydrodipicolinate + H2O <=> CoA + N-Succinyl-2-L-amino-6-oxoheptanedioate (R04365, EC 2.3.1.117). Catalysed by 2,3,4,5-tetrahydropyridine-2,6-dicarboxylate N-succinyltransferase: dapD (AK36_1869).
(6) N-Succinyl-2-L-amino-6-oxoheptanedioate <=> N-Succinyl-LL-2,6-diaminoheptanedioate. N-Succinyl-LL-2,6-diaminoheptanedioate + 2-Oxoglutarate <=> N-Succinyl-2-L-amino-6-oxoheptanedioate + L-Glutamate (R04475, EC 2.6.1.17). Catalysed by acetylornithine/N-succinyldiaminopimelate aminotransferase: argD (AK36_1405); N-succinyldiaminopimelate aminotransferase: dapC (AK36_1870).
(7) N-Succinyl-LL-2,6-diaminoheptanedioate <=> LL-2,6-Diaminoheptanedioate. N-Succinyl-LL-2,6-diaminoheptanedioate + H2O <=> Succinate + LL-2,6-Diaminoheptanedioate (R02734, EC 3.5.1.18). Catalysed by succinyl-diaminopimelate desuccinylase: dapE (AK36_1867).
(8) LL-2,6-Diaminoheptanedioate <=> meso-2,6-Diaminoheptanedioate (R02735, EC 5.1.1.7). Catalysed by diaminopimelate epimerase: dapF (AK36_833).
(9) meso-2,6-Diaminoheptanedioate <=> L-Lysine. meso-2,6-Diaminoheptanedioate <=> L-Lysine + CO2 (R00451, EC 4.1.1.20). Catalysed by diaminopimelate decarboxylase: lysA (AK36_3517), AK36_5248.

Cobalamin biosynthesis, cobyrinate a,c-diamide => cobalamin (module M00122, complete in this genome):
(1) Cob(II)yrinate a,c diamide <=> Adenosyl cobyrinate a,c diamide. 2 ATP + 2 Cob(II)yrinate a,c diamide + [Reduced NADPH---hemoprotein reductase] <=> 2 Triphosphate + 2 Adenosyl cobyrinate a,c diamide + [Oxidized NADPH---hemoprotein reductase] (R12184, EC 2.5.1.17). Catalysed by cob(I)alamin adenosyltransferase: AK36_107; cob(I)alamin adenosyltransferase: cobO (AK36_2251).
(2) Adenosyl cobyrinate a,c diamide <=> Adenosyl cobyrinate hexaamide. Adenosyl cobyrinate a,c diamide + 4 L-Glutamine + 4 ATP + 4 H2O <=> Adenosyl cobyrinate hexaamide + 4 L-Glutamate + 4 Orthophosphate + 4 ADP (R05225, EC 6.3.5.10). Catalysed by adenosylcobyric acid synthase: cobQ (AK36_1462).
(3) Adenosyl cobyrinate hexaamide <=> Adenosyl cobinamide. ATP + Adenosyl cobyrinate hexaamide + (R)-1-Aminopropan-2-ol <=> ADP + Orthophosphate + Adenosyl cobinamide (R07302, EC 6.3.1.10). Catalysed by cobalamin biosynthesis protein CobC: AK36_1459; adenosylcobinamide-phosphate synthase: cobD (AK36_1460), AK36_2863.
(4) Adenosyl cobinamide <=> Adenosyl cobinamide phosphate. Adenosyl cobinamide + ATP <=> Adenosyl cobinamide phosphate + ADP (R05221, EC 2.7.1.156). Catalysed by adenosylcobinamide kinase / adenosylcobinamide-phosphate guanylyltransferase: AK36_1461. Alternatively: Adenosyl cobinamide + GTP <=> Adenosyl cobinamide phosphate + GDP (R06558, EC 2.7.1.156). Catalysed by adenosylcobinamide kinase / adenosylcobinamide-phosphate guanylyltransferase: AK36_1461.
* Alternative to steps 3-4: Adenosyl cobyrinate hexaamide <=> Adenosyl cobinamide phosphate. Adenosyl cobyrinate hexaamide + D-1-Aminopropan-2-ol O-phosphate + ATP <=> Adenosyl cobinamide phosphate + ADP + Orthophosphate (R06529, EC 6.3.1.10). Catalysed by cobalamin biosynthesis protein CobC: AK36_1459; adenosylcobinamide-phosphate synthase: cobD, AK36_2863.
(5) Adenosyl cobinamide phosphate <=> Adenosine-GDP-cobinamide. Adenosyl cobinamide phosphate + GTP <=> Adenosine-GDP-cobinamide + Diphosphate (R05222, EC 2.7.7.62). Catalysed by adenosylcobinamide kinase / adenosylcobinamide-phosphate guanylyltransferase: AK36_1461.
(6) New starting compound: Dimethylbenzimidazole <=> N1-(5-Phospho-alpha-D-ribosyl)-5,6-dimethylbenzimidazole. Nicotinate D-ribonucleotide + Dimethylbenzimidazole <=> Nicotinate + N1-(5-Phospho-alpha-D-ribosyl)-5,6-dimethylbenzimidazole + H+ (R04148, EC 2.4.2.21). Catalysed by nicotinate-nucleotide--dimethylbenzimidazole phosphoribosyltransferase: cobT (AK36_1455).
(7) N1-(5-Phospho-alpha-D-ribosyl)-5,6-dimethylbenzimidazole <=> alpha-Ribazole. N1-(5-Phospho-alpha-D-ribosyl)-5,6-dimethylbenzimidazole + H2O <=> alpha-Ribazole + Orthophosphate (R04594, EC 3.1.3.73). Catalysed by alpha-ribazole phosphatase: cobC (AK36_1457).
(8) Adenosine-GDP-cobinamide + alpha-Ribazole <=> Cobamide coenzyme. Cobamide coenzyme + GMP <=> Adenosine-GDP-cobinamide + alpha-Ribazole (R05223, EC 2.7.8.26). Catalysed by adenosylcobinamide-GDP ribazoletransferase: AK36_1456.

Gluconeogenesis, oxaloacetate => fructose-6P (module M00003, complete in this genome):
(1) Oxaloacetate <=> Phosphoenolpyruvate. GTP + Oxaloacetate <=> GDP + Phosphoenolpyruvate + CO2 (R00431, EC 4.1.1.32). Catalysed by phosphoenolpyruvate carboxykinase (GTP): AK36_3875. Alternatively: ITP + Oxaloacetate <=> IDP + Phosphoenolpyruvate + CO2 (R00726, EC 4.1.1.32). Catalysed by phosphoenolpyruvate carboxykinase (GTP): AK36_3875.
(2) Phosphoenolpyruvate <=> 2-Phospho-D-glycerate. Reaction R00658 (eno), as in step 9 of module M00001.
(3) 2-Phospho-D-glycerate <=> 3-Phospho-D-glycerate. Reaction R01518 (gpmA, AK36_155), as in step 8 of module M00001.
(4) 3-Phospho-D-glycerate <=> 3-Phospho-D-glyceroyl phosphate. Reaction R01512 (AK36_1280), as in step 7 of module M00001.
(5) 3-Phospho-D-glyceroyl phosphate <=> D-Glyceraldehyde 3-phosphate. Reaction R01061 (gap), as in step 6 of module M00001.
(6) D-Glyceraldehyde 3-phosphate <=> Glycerone phosphate. Reaction R01015 (tpiA), as in step 5 of module M00001.
(7) Glycerone phosphate + D-Glyceraldehyde 3-phosphate <=> D-Fructose 1,6-bisphosphate. Reaction R01068 (fba), as in step 4 of module M00001.
(8) D-Fructose 1,6-bisphosphate <=> D-Fructose 6-phosphate. D-Fructose 1,6-bisphosphate + H2O <=> D-Fructose 6-phosphate + Orthophosphate (R00762, EC 3.1.3.11). Catalysed by fructose-1,6-bisphosphatase I: AK36_2923.

Ubiquinone biosynthesis, prokaryotes, chorismate (+ polyprenyl-PP) => ubiquinol (module M00117, complete in this genome):
(1) Chorismate <=> 4-Hydroxybenzoate. 4-Hydroxybenzoate + Pyruvate <=> Chorismate (R01302, EC 4.1.3.40). Catalysed by chorismate lyase: AK36_1536.
(2) 4-Hydroxybenzoate + all-trans-Polyprenyl diphosphate <=> 4-Hydroxy-3-polyprenylbenzoate. all-trans-Polyprenyl diphosphate + 4-Hydroxybenzoate <=> 4-Hydroxy-3-polyprenylbenzoate + Diphosphate (R05000, EC 2.5.1.39). Catalysed by 4-hydroxybenzoate polyprenyltransferase: ubiA (AK36_114).
(3) 4-Hydroxy-3-polyprenylbenzoate <=> 2-Polyprenylphenol. 2-Polyprenylphenol + CO2 <=> 4-Hydroxy-3-polyprenylbenzoate (R04985, EC 4.1.1.98). Catalysed by 4-hydroxy-3-polyprenylbenzoate decarboxylase: AK36_2989; flavin prenyltransferase: AK36_325.
(4) 2-Polyprenylphenol <=> 2-Polyprenyl-6-hydroxyphenol. 2-Polyprenylphenol + NADPH + H+ + Oxygen <=> 2-Polyprenyl-6-hydroxyphenol + NADP+ + H2O (R08768, EC 1.14.13.240). Catalysed by 2-polyprenylphenol 6-hydroxylase: AK36_311.
(5) 2-Polyprenyl-6-hydroxyphenol <=> 2-Polyprenyl-6-methoxyphenol. 2-Polyprenyl-6-hydroxyphenol + S-Adenosyl-L-methionine <=> 2-Polyprenyl-6-methoxyphenol + S-Adenosyl-L-homocysteine (R08769, EC 2.1.1.222). Catalysed by 2-polyprenyl-6-hydroxyphenyl methylase / 3-demethylubiquinone-9 3-methyltransferase: ubiG (AK36_2899).
(6) 2-Polyprenyl-6-methoxyphenol <=> 2-Methoxy-6-all-trans-polyprenyl-1,4-benzoquinol. 2-Polyprenyl-6-methoxyphenol + Oxygen <=> 2-Methoxy-6-all-trans-polyprenyl-1,4-benzoquinol + H2O (R12658, EC 1.14.13.-). Catalysed by 2-octaprenyl-6-methoxyphenol hydroxylase: AK36_147.
(7) 2-Methoxy-6-all-trans-polyprenyl-1,4-benzoquinol <=> 5-Methoxy-2-methyl-3-(all-trans-polyprenyl)benzene-1,4-diol. S-Adenosyl-L-methionine + 2-Methoxy-6-all-trans-polyprenyl-1,4-benzoquinol <=> S-Adenosyl-L-homocysteine + 5-Methoxy-2-methyl-3-(all-trans-polyprenyl)benzene-1,4-diol (R09737, EC 2.1.1.201). Catalysed by demethylmenaquinone methyltransferase / 2-methoxy-6-polyprenyl-1,4-benzoquinol methylase: AK36_1164.
(8) 5-Methoxy-2-methyl-3-(all-trans-polyprenyl)benzene-1,4-diol <=> 3-Demethylubiquinol. 5-Methoxy-2-methyl-3-(all-trans-polyprenyl)benzene-1,4-diol + Reduced acceptor + Oxygen <=> 3-Demethylubiquinol + Acceptor + H2O (R12067, EC 1.14.99.60). Catalysed by 3-demethoxyubiquinol 3-hydroxylase: AK36_282.
(9) 3-Demethylubiquinol <=> Ubiquinol. S-Adenosyl-L-methionine + 3-Demethylubiquinol <=> S-Adenosyl-L-homocysteine + Ubiquinol (R12657, EC 2.1.1.64). Catalysed by 2-polyprenyl-6-hydroxyphenyl methylase / 3-demethylubiquinone-9 3-methyltransferase: ubiG.

Methylcitrate cycle (module M00982, complete in this genome):
(1) Oxaloacetate + Propanoyl-CoA <=> 2-Methylcitrate. 2-Methylcitrate + CoA <=> Propanoyl-CoA + Oxaloacetate + H2O (R00931, EC 2.3.3.5). Catalysed by 2-methylcitrate synthase: AK36_3085.
(2) 2-Methylcitrate <=> 2-Methyl-trans-aconitate. 2-Methylcitrate <=> 2-Methyl-trans-aconitate + H2O (R11263, EC 4.2.1.117). Catalysed by 2-methylcitrate dehydratase (2-methyl-trans-aconitate forming): acnD (AK36_3086).
(3) 2-Methyl-trans-aconitate <=> (Z)-But-2-ene-1,2,3-tricarboxylate (R11264, EC 5.3.3.-). Catalysed by 2-methylaconitate isomerase: prpF (AK36_3087).
* Alternative to steps 2-3: 2-Methylcitrate <=> (Z)-But-2-ene-1,2,3-tricarboxylate. 2-Methylcitrate <=> (Z)-But-2-ene-1,2,3-tricarboxylate + H2O (R04424, EC 4.2.1.79). Catalysed by 2-methylcitrate dehydratase: prpD (AK36_4404).
(4) (Z)-But-2-ene-1,2,3-tricarboxylate <=> (2S,3R)-3-Hydroxybutane-1,2,3-tricarboxylate. (2S,3R)-3-Hydroxybutane-1,2,3-tricarboxylate <=> (Z)-But-2-ene-1,2,3-tricarboxylate + H2O (R04425, EC 4.2.1.99). Catalysed by aconitate hydratase 2 / 2-methylisocitrate dehydratase: acnB; aconitate hydratase A / 2-methylisocitrate dehydratase: acnA.
(5) (2S,3R)-3-Hydroxybutane-1,2,3-tricarboxylate <=> Succinate. (2S,3R)-3-Hydroxybutane-1,2,3-tricarboxylate <=> Pyruvate + Succinate (R00409, EC 4.1.3.30). Catalysed by isocitrate/methylisocitrate lyase: aceA (AK36_1851), AK36_3874; methylisocitrate lyase: prpB (AK36_3084).
(6) Succinate <=> Fumarate. Reaction R02164 (sdhA, AK36_1418, AK36_2447, AK36_4396, AK36_5304, sdhC, sdhD), as in step 8 of module M00009.
(7) Fumarate <=> (S)-Malate. Reaction R01082 (AK36_1692, fumC), as in step 9 of module M00009.
(8) (S)-Malate <=> Oxaloacetate. Reaction R00342 (mdh), as in step 10 of module M00009.

Deoxyribonucleotide biosynthesis, ADP/GDP/CDP/UDP => dATP/dGTP/dCTP/dUTP (module M00053, complete in this genome):
(1) ADP <=> dADP. dADP + Thioredoxin disulfide + H2O <=> Thioredoxin + ADP (R02017, EC 1.17.4.1). Catalysed by ribonucleoside-diphosphate reductase alpha chain: AK36_234, AK36_5737; ribonucleoside-diphosphate reductase beta chain: AK36_233.
(2) dADP <=> dATP. ATP + dADP <=> ADP + dATP (R01137, EC 2.7.4.6). Catalysed by nucleoside-diphosphate kinase: AK36_2102.
(3) New starting compound: GDP <=> dGDP. dGDP + Thioredoxin disulfide + H2O <=> GDP + Thioredoxin (R02019, EC 1.17.4.1). Catalysed by ribonucleoside-diphosphate reductase alpha chain: AK36_234, AK36_5737; ribonucleoside-diphosphate reductase beta chain: AK36_233.
(4) dGDP <=> dGTP. ATP + dGDP <=> ADP + dGTP (R01857, EC 2.7.4.6). Catalysed by nucleoside-diphosphate kinase: AK36_2102.
(5) New starting compound: CDP <=> dCDP. dCDP + Thioredoxin disulfide + H2O <=> Thioredoxin + CDP (R02024, EC 1.17.4.1). Catalysed by ribonucleoside-diphosphate reductase alpha chain: AK36_234, AK36_5737; ribonucleoside-diphosphate reductase beta chain: AK36_233.
(6) dCDP <=> dCTP. ATP + dCDP <=> ADP + dCTP (R02326, EC 2.7.4.6). Catalysed by nucleoside-diphosphate kinase: AK36_2102.
(7) New starting compound: UDP <=> dUDP. dUDP + Thioredoxin disulfide + H2O <=> Thioredoxin + UDP (R02018, EC 1.17.4.1). Catalysed by ribonucleoside-diphosphate reductase alpha chain: AK36_234, AK36_5737; ribonucleoside-diphosphate reductase beta chain: AK36_233.
(8) dUDP <=> dUTP. ATP + dUDP <=> ADP + dUTP (R02331, EC 2.7.4.6). Catalysed by nucleoside-diphosphate kinase: AK36_2102.

Benzoate degradation, benzoate => catechol / methylbenzoate => methylcatechol (module M00551, complete in this genome):
(1) Benzoate <=> (1R,6S)-1,6-Dihydroxycyclohexa-2,4-diene-1-carboxylate. Benzoate + NADH + H+ + Oxygen <=> (1R,6S)-1,6-Dihydroxycyclohexa-2,4-diene-1-carboxylate + NAD+ (R05621, EC 1.14.12.10). Catalysed by benzoate/toluate 1,2-dioxygenase subunit alpha: AK36_5308; benzoate/toluate 1,2-dioxygenase subunit beta: benB (AK36_5309); benzoate/toluate 1,2-dioxygenase reductase component: AK36_5310.
(2) (1R,6S)-1,6-Dihydroxycyclohexa-2,4-diene-1-carboxylate <=> Catechol. (1R,6S)-1,6-Dihydroxycyclohexa-2,4-diene-1-carboxylate + NAD+ <=> Catechol + NADH + CO2 + H+ (R00813, EC 1.3.1.25). Catalysed by dihydroxycyclohexadiene carboxylate dehydrogenase: AK36_5311.
(3) New starting compound: Toluate <=> cis-1,2-Dihydroxy-4-methylcyclohexa-3,5-diene-1-carboxylate. Toluate + Oxygen + NADH + H+ <=> cis-1,2-Dihydroxy-4-methylcyclohexa-3,5-diene-1-carboxylate + NAD+ (R05290, EC 1.14.12.-). Catalysed by benzoate/toluate 1,2-dioxygenase subunit alpha: AK36_5308; benzoate/toluate 1,2-dioxygenase subunit beta: benB; benzoate/toluate 1,2-dioxygenase reductase component: AK36_5310.
(4) cis-1,2-Dihydroxy-4-methylcyclohexa-3,5-diene-1-carboxylate <=> 4-Methylcatechol. cis-1,2-Dihydroxy-4-methylcyclohexa-3,5-diene-1-carboxylate + NAD+ <=> 4-Methylcatechol + CO2 + NADH + H+ (R05292, EC 1.3.1.67). Catalysed by dihydroxycyclohexadiene carboxylate dehydrogenase: AK36_5311.
(5) New starting compound: o-Toluate <=> 1,2-Dihydroxy-6-methylcyclohexa-3,5-dienecarboxylate. o-Toluate + Oxygen + NADH + H+ <=> 1,2-Dihydroxy-6-methylcyclohexa-3,5-dienecarboxylate + NAD+ (R05428, EC 1.14.12.-). Catalysed by benzoate/toluate 1,2-dioxygenase subunit alpha: AK36_5308; benzoate/toluate 1,2-dioxygenase subunit beta: benB; benzoate/toluate 1,2-dioxygenase reductase component: AK36_5310.
(6) 1,2-Dihydroxy-6-methylcyclohexa-3,5-dienecarboxylate <=> 2,3-Dihydroxytoluene. 1,2-Dihydroxy-6-methylcyclohexa-3,5-dienecarboxylate + NAD+ <=> 2,3-Dihydroxytoluene + NADH + CO2 + H+ (R05314, EC 1.3.1.68). Catalysed by dihydroxycyclohexadiene carboxylate dehydrogenase: AK36_5311.
(7) New starting compound: m-Methylbenzoate <=> 1,6-Dihydroxy-5-methylcyclohexa-2,4-dienecarboxylate. m-Methylbenzoate + NADH + Oxygen + H+ <=> 1,6-Dihydroxy-5-methylcyclohexa-2,4-dienecarboxylate + NAD+ (R05665, EC 1.14.12.-). Catalysed by benzoate/toluate 1,2-dioxygenase subunit alpha: AK36_5308; benzoate/toluate 1,2-dioxygenase subunit beta: benB; benzoate/toluate 1,2-dioxygenase reductase component: AK36_5310.
(8) 1,6-Dihydroxy-5-methylcyclohexa-2,4-dienecarboxylate <=> 2,3-Dihydroxytoluene. 1,6-Dihydroxy-5-methylcyclohexa-2,4-dienecarboxylate + NAD+ <=> 2,3-Dihydroxytoluene + CO2 + NADH + H+ (R05309, EC 1.3.1.-). Catalysed by dihydroxycyclohexadiene carboxylate dehydrogenase: AK36_5311.

PreQ1 biosynthesis, GTP => 7-Aminomethyl-7-deazaguanine (module M00988, complete in this genome):
(1) GTP <=> Formamidopyrimidine nucleoside triphosphate. Reaction R00428 (folE, AK36_5383, folE2), as in step 1 of module M00126.
(2) Formamidopyrimidine nucleoside triphosphate <=> 2,5-Diaminopyrimidine nucleoside triphosphate. Reaction R05046 (folE, AK36_5383, folE2), as in step 2 of module M00126.
(3) 2,5-Diaminopyrimidine nucleoside triphosphate <=> 2,5-Diamino-6-(5'-triphosphoryl-3',4'-trihydroxy-2'-oxopentyl)-amino-4-oxopyrimidine. Reaction R05048 (folE, AK36_5383, folE2), as in step 3 of module M00126.
(4) 2,5-Diamino-6-(5'-triphosphoryl-3',4'-trihydroxy-2'-oxopentyl)-amino-4-oxopyrimidine <=> 7,8-Dihydroneopterin 3'-triphosphate. Reaction R04639 (folE, AK36_5383, folE2), as in step 4 of module M00126.
(5) 7,8-Dihydroneopterin 3'-triphosphate <=> 6-Carboxy-5,6,7,8-tetrahydropterin. 7,8-Dihydroneopterin 3'-triphosphate + H2O <=> 6-Carboxy-5,6,7,8-tetrahydropterin + Acetaldehyde + Triphosphate (R09959, EC 4.1.2.50). Catalysed by 6-pyruvoyltetrahydropterin/6-carboxytetrahydropterin synthase: queD (AK36_800).
(6) 6-Carboxy-5,6,7,8-tetrahydropterin <=> 7-Carboxy-7-carbaguanine. 6-Carboxy-5,6,7,8-tetrahydropterin <=> 7-Carboxy-7-carbaguanine + Ammonia (R10002, EC 4.3.99.3). Catalysed by 7-carboxy-7-deazaguanine synthase: AK36_799.
(7) 7-Carboxy-7-carbaguanine <=> 7-Cyano-7-carbaguanine. 2 ATP + Ammonia + 7-Carboxy-7-carbaguanine <=> 2 AMP + 2 Diphosphate + 7-Cyano-7-carbaguanine (R09978, EC 6.3.4.20). Catalysed by 7-cyano-7-deazaguanine synthase: queC (AK36_798).
(8) 7-Cyano-7-carbaguanine <=> 7-Aminomethyl-7-carbaguanine. 7-Aminomethyl-7-carbaguanine + 2 NADP+ <=> 7-Cyano-7-carbaguanine + 2 NADPH + 2 H+ (R07605, EC 1.7.1.13). Catalysed by 7-cyano-7-deazaguanine reductase: queF (AK36_1159).

Shikimate pathway, phosphoenolpyruvate + erythrose-4P => chorismate (module M00022, complete in this genome):
(1) Phosphoenolpyruvate + D-Erythrose 4-phosphate <=> 2-Dehydro-3-deoxy-D-arabino-heptonate 7-phosphate. Phosphoenolpyruvate + D-Erythrose 4-phosphate + H2O <=> 2-Dehydro-3-deoxy-D-arabino-heptonate 7-phosphate + Orthophosphate (R01826, EC 2.5.1.54). Catalysed by 3-deoxy-7-phosphoheptulonate synthase: AK36_105, AK36_4979.
(2) 2-Dehydro-3-deoxy-D-arabino-heptonate 7-phosphate <=> 3-Dehydroquinate. 2-Dehydro-3-deoxy-D-arabino-heptonate 7-phosphate <=> 3-Dehydroquinate + Orthophosphate (R03083, EC 4.2.3.4). Catalysed by 3-dehydroquinate synthase: aroB (AK36_442).
(3) 3-Dehydroquinate <=> 3-Dehydroshikimate. 3-Dehydroquinate <=> 3-Dehydroshikimate + H2O (R03084, EC 4.2.1.10). Catalysed by 3-dehydroquinate dehydratase II: aroQ (AK36_224), aroQ (AK36_3207).
(4) 3-Dehydroshikimate <=> Shikimate. Shikimate + NADP+ <=> 3-Dehydroshikimate + NADPH + H+ (R02413, EC 1.1.1.25). Catalysed by shikimate dehydrogenase: aroE (AK36_218), aroE (AK36_4165).
(5) Shikimate <=> Shikimate 3-phosphate. ATP + Shikimate <=> ADP + Shikimate 3-phosphate (R02412, EC 2.7.1.71). Catalysed by shikimate kinase: AK36_443.
(6) Shikimate 3-phosphate <=> 5-O-(1-Carboxyvinyl)-3-phosphoshikimate. Phosphoenolpyruvate + Shikimate 3-phosphate <=> Orthophosphate + 5-O-(1-Carboxyvinyl)-3-phosphoshikimate (R03460, EC 2.5.1.19). Catalysed by 3-phosphoshikimate 1-carboxyvinyltransferase: aroA (AK36_2892), aroA (AK36_3987).
(7) 5-O-(1-Carboxyvinyl)-3-phosphoshikimate <=> Chorismate. 5-O-(1-Carboxyvinyl)-3-phosphoshikimate <=> Chorismate + Orthophosphate (R01714, EC 4.2.3.5). Catalysed by chorismate synthase: aroC (AK36_2521).

Betaine degradation, bacteria, betaine => pyruvate (module M00975, complete in this genome):
(1) Betaine <=> N,N-Dimethylglycine. Betaine + NADH + H+ + Oxygen <=> N,N-Dimethylglycine + NAD+ + Formaldehyde + H2O (R13016, EC 1.14.13.251). Catalysed by glycine betaine monooxygenase A: AK36_3345; glycine betaine monooxygenase B: AK36_3346.
(2) N,N-Dimethylglycine <=> Sarcosine. N,N-Dimethylglycine + 2 Oxidized ferredoxin + H2O <=> Sarcosine + Formaldehyde + 2 Reduced ferredoxin + 2 H+ (R13028, EC 1.5.7.3). Catalysed by N,N-dimethylglycine/sarcosine dehydrogenase: AK36_3341; N,N-dimethylglycine/sarcosine dehydrogenase ferredoxin subunit: AK36_3342; N,N-dimethylglycine/sarcosine catabolism electron transfer flavoprotein subunit alpha: AK36_3343; N,N-dimethylglycine/sarcosine catabolism electron transfer flavoprotein subunit beta: AK36_3344.
(3) Sarcosine <=> Glycine. Sarcosine + H2O + Oxygen <=> Glycine + Formaldehyde + Hydrogen peroxide (R00610, EC 1.5.3.1). Catalysed by sarcosine oxidase, subunit alpha: AK36_3303; sarcosine oxidase, subunit beta: AK36_3301; sarcosine oxidase, subunit delta: soxD (AK36_3302); sarcosine oxidase, subunit gamma: AK36_3304. Alternatively: Sarcosine + Tetrahydrofolate + Oxygen <=> Glycine + 5,10-Methylenetetrahydrofolate + Hydrogen peroxide (R12967, EC 1.5.3.24). Catalysed by sarcosine oxidase, subunit alpha: AK36_3303; sarcosine oxidase, subunit beta: AK36_3301; sarcosine oxidase, subunit delta: soxD; sarcosine oxidase, subunit gamma: AK36_3304. Alternatively: Sarcosine + 2 Oxidized ferredoxin + H2O <=> Glycine + Formaldehyde + 2 Reduced ferredoxin + 2 H+ (R13029, EC 1.5.7.3). Catalysed by N,N-dimethylglycine/sarcosine dehydrogenase: AK36_3341; N,N-dimethylglycine/sarcosine dehydrogenase ferredoxin subunit: AK36_3342; N,N-dimethylglycine/sarcosine catabolism electron transfer flavoprotein subunit alpha: AK36_3343; N,N-dimethylglycine/sarcosine catabolism electron transfer flavoprotein subunit beta: AK36_3344.
(4) Glycine <=> L-Serine. 5,10-Methylenetetrahydrofolate + Glycine + H2O <=> Tetrahydrofolate + L-Serine (R00945, EC 2.1.2.1). Catalysed by glycine hydroxymethyltransferase: glyA2 (AK36_3338), AK36_4764, AK36_66.
(5) L-Serine <=> Pyruvate. L-Serine <=> Pyruvate + Ammonia (R00220, EC 4.3.1.17, 4.3.1.19). Catalysed by L-serine dehydratase: AK36_3300, AK36_621; threonine dehydratase: ilvA (AK36_1160), psdht (AK36_1932), ilvA (AK36_3740); L-serine/L-threonine ammonia-lyase: AK36_2689.

UDP-MurNAc biosynthesis, Fru-6P => UDP-MurNAc (module M00995, complete in this genome):
(1) D-Fructose 6-phosphate <=> D-Glucosamine 6-phosphate. L-Glutamine + D-Fructose 6-phosphate <=> L-Glutamate + D-Glucosamine 6-phosphate (R00768, EC 2.6.1.16). Catalysed by glutamine---fructose-6-phosphate transaminase (isomerizing): AK36_1075, glmS (AK36_4258), glmS (AK36_4551), glmS (AK36_4730), glmS (AK36_930).
(2) D-Glucosamine 6-phosphate <=> alpha-D-Glucosamine 1-phosphate. alpha-D-Glucosamine 1-phosphate <=> D-Glucosamine 6-phosphate (R02060, EC 5.4.2.10). Catalysed by phosphoglucosamine mutase: glmM (AK36_2650).
(3) alpha-D-Glucosamine 1-phosphate <=> N-Acetyl-alpha-D-glucosamine 1-phosphate. Acetyl-CoA + alpha-D-Glucosamine 1-phosphate <=> CoA + N-Acetyl-alpha-D-glucosamine 1-phosphate (R05332, EC 2.3.1.157). Catalysed by bifunctional UDP-N-acetylglucosamine pyrophosphorylase / glucosamine-1-phosphate N-acetyltransferase: glmU (AK36_931).
(4) N-Acetyl-alpha-D-glucosamine 1-phosphate <=> UDP-N-acetyl-alpha-D-glucosamine. UTP + N-Acetyl-alpha-D-glucosamine 1-phosphate <=> Diphosphate + UDP-N-acetyl-alpha-D-glucosamine (R00416, EC 2.7.7.23). Catalysed by bifunctional UDP-N-acetylglucosamine pyrophosphorylase / glucosamine-1-phosphate N-acetyltransferase: glmU.
(5) UDP-N-acetyl-alpha-D-glucosamine <=> UDP-N-acetyl-3-(1-carboxyvinyl)-D-glucosamine. Phosphoenolpyruvate + UDP-N-acetyl-alpha-D-glucosamine <=> UDP-N-acetyl-3-(1-carboxyvinyl)-D-glucosamine + Orthophosphate (R00660, EC 2.5.1.7). Catalysed by UDP-N-acetylglucosamine 1-carboxyvinyltransferase: AK36_4002, murA (AK36_415).
(6) UDP-N-acetyl-3-(1-carboxyvinyl)-D-glucosamine <=> UDP-N-acetylmuramate. UDP-N-acetylmuramate + NAD+ <=> UDP-N-acetyl-3-(1-carboxyvinyl)-D-glucosamine + NADH + H+ (R03191, EC 1.3.1.98). Catalysed by UDP-N-acetylmuramate dehydrogenase: murB (AK36_1345). Alternatively: UDP-N-acetylmuramate + NADP+ <=> UDP-N-acetyl-3-(1-carboxyvinyl)-D-glucosamine + NADPH + H+ (R03192, EC 1.3.1.98). Catalysed by UDP-N-acetylmuramate dehydrogenase: murB.

Tryptophan biosynthesis, chorismate => tryptophan (module M00023, complete in this genome):
(1) Chorismate <=> Anthranilate. Chorismate + Ammonia <=> Anthranilate + Pyruvate + H2O (R00985, EC 4.1.3.27). Catalysed by anthranilate synthase component I: trpE (AK36_302); anthranilate synthase component II: AK36_303. Alternatively: Chorismate + L-Glutamine <=> Anthranilate + Pyruvate + L-Glutamate (R00986, EC 4.1.3.27). Catalysed by anthranilate synthase component I: trpE; anthranilate synthase component II: AK36_303.
(2) Anthranilate <=> N-(5-Phospho-D-ribosyl)anthranilate. N-(5-Phospho-D-ribosyl)anthranilate + Diphosphate <=> Anthranilate + 5-Phospho-alpha-D-ribose 1-diphosphate (R01073, EC 2.4.2.18). Catalysed by anthranilate phosphoribosyltransferase: trpD (AK36_304).
(3) N-(5-Phospho-D-ribosyl)anthranilate <=> 1-(2-Carboxyphenylamino)-1-deoxy-D-ribulose 5-phosphate (R03509, EC 5.3.1.24). Catalysed by phosphoribosylanthranilate isomerase: AK36_4376.
(4) 1-(2-Carboxyphenylamino)-1-deoxy-D-ribulose 5-phosphate <=> Indoleglycerol phosphate. 1-(2-Carboxyphenylamino)-1-deoxy-D-ribulose 5-phosphate <=> Indoleglycerol phosphate + CO2 + H2O (R03508, EC 4.1.1.48). Catalysed by indole-3-glycerol phosphate synthase: AK36_305.
(5) Indoleglycerol phosphate <=> L-Tryptophan. L-Serine + Indoleglycerol phosphate <=> L-Tryptophan + D-Glyceraldehyde 3-phosphate + H2O (R02722, EC 4.2.1.20). Catalysed by tryptophan synthase alpha chain: trpA (AK36_4373); tryptophan synthase beta chain: trpB (AK36_4375).

Ornithine biosynthesis, glutamate => ornithine (module M00028, complete in this genome):
(1) L-Glutamate <=> N-Acetyl-L-glutamate. Acetyl-CoA + L-Glutamate <=> CoA + N-Acetyl-L-glutamate (R00259, EC 2.3.1.1). Catalysed by glutamate N-acetyltransferase / amino-acid N-acetyltransferase: argJ (AK36_260); amino-acid N-acetyltransferase: argA (AK36_1732).
